Pathway: Pentose phosphate pathway - Streptococcus pneumoniae ST556 (serotype 19F)
KEGG pathway snd00030
Organism: Streptococcus pneumoniae ST556 (serotype 19F) (Prokaryotes > Bacteria > Bacilli > Streptococcus)
Derived from the reference map by orthology, which does not show that the pathway is active here.
Class: Metabolism > Carbohydrate metabolism

The pentose phosphate pathway is a process of glucose turnover that produces NADPH as reducing equivalents and pentoses as essential parts of nucleotides. There are two different phases in the pathway. One is irreversible oxidative phase in which glucose-6P is converted to ribulose-5P by oxidative decarboxylation, and NADPH is generated. The other is reversible non-oxidative phase in which phosphorylated sugars are interconverted to generate xylulose-5P, ribulose-5P, and ribose-5P. Phosphoribosyl pyrophosphate (PRPP) formed from ribose-5P is an activated compound used in the biosynthesis of histidine and purine/pyrimidine nucleotides. This pathway map also shows the Entner-Doudoroff pathway where 6-P-gluconate is dehydrated and then cleaved into pyruvate and glyceraldehyde-3P.

## Pentose phosphate pathway, oxidative phase, glucose-6P => ribulose-5P (module M00006, complete in this genome)
1) beta-D-Glucose 6-phosphate => D-Glucono-1,5-lactone 6-phosphate. beta-D-Glucose 6-phosphate + NADP+ <=> D-Glucono-1,5-lactone 6-phosphate + NADPH + H+ (R02736, EC 1.1.1.363, 1.1.1.49). Catalysed by glucose-6-phosphate 1-dehydrogenase: MYY_0997. Alternatively: beta-D-Glucose 6-phosphate + NAD+ <=> D-Glucono-1,5-lactone 6-phosphate + NADH + H+ (R10907, EC 1.1.1.363). Catalysed by glucose-6-phosphate 1-dehydrogenase: MYY_0997.
2) D-Glucono-1,5-lactone 6-phosphate => 6-Phospho-D-gluconate. D-Glucono-1,5-lactone 6-phosphate + H2O <=> 6-Phospho-D-gluconate (R02035, EC 3.1.1.31). Catalysed by 6-phosphogluconolactonase: MYY_1434.
3) 6-Phospho-D-gluconate => D-Ribulose 5-phosphate. 6-Phospho-D-gluconate + NADP+ <=> D-Ribulose 5-phosphate + CO2 + NADPH + H+ (R01528, EC 1.1.1.44). Catalysed by 6-phosphogluconate dehydrogenase: MYY_0452. Alternatively: 6-Phospho-D-gluconate + NAD+ <=> D-Ribulose 5-phosphate + CO2 + NADH + H+ (R10221, EC 1.1.1.343). Catalysed by 6-phosphogluconate dehydrogenase: MYY_0452.

## Pentose phosphate pathway (Pentose phosphate cycle) (module M00004, partly present)
1) beta-D-Glucose 6-phosphate => D-Glucono-1,5-lactone 6-phosphate. Reaction R02736 (MYY_0997), as in step 1 of module M00006. Alternatively: Reaction R10907 (MYY_0997), as in step 1 of module M00006.
2) D-Glucono-1,5-lactone 6-phosphate => 6-Phospho-D-gluconate. Reaction R02035 (MYY_1434), as in step 2 of module M00006.
3) 6-Phospho-D-gluconate => D-Ribulose 5-phosphate. Reaction R01528 (MYY_0452), as in step 3 of module M00006. Alternatively: Reaction R10221 (MYY_0452), as in step 3 of module M00006.
4) D-Ribulose 5-phosphate <=> D-Xylulose 5-phosphate (R01529, EC 5.1.3.1). Catalysed by ribulose-phosphate 3-epimerase: MYY_1904.
5) From the product of step 3: D-Ribulose 5-phosphate <=> D-Ribose 5-phosphate. D-Ribose 5-phosphate <=> D-Ribulose 5-phosphate (R01056, EC 5.3.1.6). Catalysed by ribose 5-phosphate isomerase A: MYY_1368.
6) D-Ribose 5-phosphate + D-Xylulose 5-phosphate <=> Sedoheptulose 7-phosphate + D-Glyceraldehyde 3-phosphate. Sedoheptulose 7-phosphate + D-Glyceraldehyde 3-phosphate <=> D-Ribose 5-phosphate + D-Xylulose 5-phosphate (R01641, EC 2.2.1.1). Catalysed by transketolase: MYY_1545, MYY_1950, MYY_2048, MYY_2049.
7) Sedoheptulose 7-phosphate + D-Glyceraldehyde 3-phosphate <=> D-Erythrose 4-phosphate + D-Fructose 6-phosphate. Reaction R08575. No gene is listed for this step.
8) D-Erythrose 4-phosphate + D-Xylulose 5-phosphate <=> D-Fructose 6-phosphate + D-Glyceraldehyde 3-phosphate. D-Fructose 6-phosphate + D-Glyceraldehyde 3-phosphate <=> D-Erythrose 4-phosphate + D-Xylulose 5-phosphate (R01067, EC 2.2.1.1). Catalysed by transketolase: MYY_1545, MYY_1950, MYY_2048, MYY_2049.
9) D-Fructose 6-phosphate <=> alpha-D-Glucose 6-phosphate. alpha-D-Glucose 6-phosphate <=> D-Fructose 6-phosphate (R13199, EC 5.3.1.9). Catalysed by glucose-6-phosphate isomerase: pgi (MYY_1989).
10) alpha-D-Glucose 6-phosphate <=> beta-D-Glucose 6-phosphate (R02739, EC 5.3.1.9). Catalysed by glucose-6-phosphate isomerase: pgi.

## Formaldehyde assimilation, ribulose monophosphate pathway (module M00345, partly present)
1) D-Ribulose 5-phosphate + Formaldehyde <=> D-arabino-Hex-3-ulose 6-phosphate. Reaction R05338. No gene is listed for this step.
2) D-arabino-Hex-3-ulose 6-phosphate <=> D-Fructose 6-phosphate. Reaction R05339. No gene is listed for this step.
3) D-Fructose 6-phosphate => D-Fructose 1,6-bisphosphate. ATP + D-Fructose 6-phosphate <=> ADP + D-Fructose 1,6-bisphosphate (R00756, EC 2.7.1.11). Catalysed by 6-phosphofructokinase 1: MYY_1301.
4) D-Fructose 1,6-bisphosphate <=> D-Glyceraldehyde 3-phosphate. D-Fructose 1,6-bisphosphate <=> Glycerone phosphate + D-Glyceraldehyde 3-phosphate (R01068, EC 4.1.2.13). Catalysed by fructose-bisphosphate aldolase, class II: MYY_0655.

## Further reactions
- 2-Dehydro-3-deoxy-6-phospho-D-gluconate <=> D-Glyceraldehyde 3-phosphate + Pyruvate (R05605, EC 4.1.2.14). Catalysed by 2-dehydro-3-deoxyphosphogluconate aldolase / (4S)-4-hydroxy-2-oxoglutarate aldolase: MYY_0399.
- D-Ribose 5-phosphate <=> 5-Phospho-alpha-D-ribose 1-diphosphate. ATP + D-Ribose 5-phosphate <=> AMP + 5-Phospho-alpha-D-ribose 1-diphosphate (R01049, EC 2.7.6.1). Catalysed by ribose-phosphate pyrophosphokinase: MYY_0102, MYY_1143.
- 2-Dehydro-3-deoxy-D-gluconate => 2-Dehydro-3-deoxy-6-phospho-D-gluconate. ATP + 2-Dehydro-3-deoxy-D-gluconate <=> ADP + 2-Dehydro-3-deoxy-6-phospho-D-gluconate (R01541, EC 2.7.1.45). Catalysed by 2-dehydro-3-deoxygluconokinase: MYY_0400.
- D-Glyceraldehyde 3-phosphate => 3-Phospho-D-glycerate. D-Glyceraldehyde 3-phosphate + NADP+ + H2O <=> 3-Phospho-D-glycerate + NADPH + H+ (R01058, EC 1.2.1.9). Catalysed by glyceraldehyde-3-phosphate dehydrogenase (NADP+): MYY_1167.
- alpha-D-Glucose 6-phosphate <=> beta-D-Fructose 6-phosphate (R02740, EC 5.3.1.9). Catalysed by glucose-6-phosphate isomerase: pgi.
- alpha-D-Ribose 1-phosphate <=> D-Ribose 5-phosphate (R01057, EC 5.4.2.2, 5.4.2.7). Catalysed by phosphoglucomutase: MYY_1427; phosphopentomutase: MYY_1367.
- 2-Deoxy-D-ribose 1-phosphate <=> 2-Deoxy-D-ribose 5-phosphate (R02749, EC 5.4.2.7). Catalysed by phosphopentomutase: MYY_1367.
- 2-Deoxy-D-ribose 5-phosphate <=> D-Glyceraldehyde 3-phosphate. 2-Deoxy-D-ribose 5-phosphate <=> D-Glyceraldehyde 3-phosphate + Acetaldehyde (R01066, EC 4.1.2.4). Catalysed by deoxyribose-phosphate aldolase: MYY_1355.

## Modules complete in this genome
- PRPP biosynthesis, ribose-5P => PRPP (M00005)
- Pentose phosphate pathway, oxidative phase, glucose-6P => ribulose-5P (M00006)
